Geraniol degradation in Pseudomonas putida ND6
Subsystem of Path2Models BMID000000142059, a genome-scale metabolic model of Pseudomonas putida ND6. It holds 3 reactions and 7 genes.
The model assigns no subsystems; reactions are grouped by the KEGG pathway of their KEGG reaction, so a group may be only a fragment of its pathway. Arrows are two-way because the pipeline did not curate directions.

1. 3-hydroxy-5-methylhex-4-enoyl-CoA:NAD+ oxidoreductase, EC 1.1.1.35
   H(+) + NADH(2-) + 5-methyl-3-oxo-4-hexenoyl-CoA <=> 3-hydroxy-5-methylhex-4-enoyl-CoA + NAD(+)  (intracellular)
   Genes: YSA_01503
   KEGG R08094

2. 3-hydroxy-5-methylhex-4-enoyl-CoA hydro-lyase, EC 4.2.1.-, 4.2.1.17
   H2O + (2E)-5-methylhexa-2,4-dienoyl-CoA <=> 3-hydroxy-5-methylhex-4-enoyl-CoA  (intracellular)
   Genes: YSA_01349 or YSA_01503 or YSA_02060 or YSA_08722 or YSA_10797
   KEGG R08093

3. 3-hydroxy-3-(4-methylpent-3-en-1-yl)glutaryl-CoA acetate-lyase (7-methyl-3-oxooct-6-enoyl-CoA-forming), EC 4.1.3.26, 4.1.3.4
   4 H(+) + acetate + 7-methyl-3-oxooct-6-enoyl-CoA OK <=> 4 H(+) + 3-hydroxy-3-(4-methylpent-3-en-1-yl)glutaryl-CoA(5-)  (intracellular)
   Genes: YSA_00082 or YSA_11180
   KEGG R08090

Genes: YSA_01503, YSA_01349, YSA_02060, YSA_08722, YSA_10797, YSA_00082, YSA_11180